# O-Antigen nucleotide sugar biosynthesis - Staphylococcus aureus subsp. aureus MW2 (CA-MRSA)
KEGG pathway sam00541
Organism: Staphylococcus aureus subsp. aureus MW2 (CA-MRSA) (Prokaryotes > Bacteria > Bacilli > Staphylococcus)
Genes are placed on KEGG's reference pathway by orthology. The organism may not use every step.
Class: Metabolism > Glycan biosynthesis and metabolism

[UDP-L-FucNAc biosynthesis, UDP-GlcNAc => UDP-L-FucNAc (module M00923, complete in this genome)]
(1) UDP-N-acetyl-alpha-D-glucosamine => UDP-2-acetamido-2,6-dideoxy-beta-L-arabino-hexos-4-ulose. UDP-N-acetyl-alpha-D-glucosamine <=> UDP-2-acetamido-2,6-dideoxy-beta-L-arabino-hexos-4-ulose + H2O (R09697, EC 4.2.1.115). Catalysed by UDP-N-acetylglucosamine 4,6-dehydratase: cap8E (MW0128).
(2) UDP-2-acetamido-2,6-dideoxy-beta-L-arabino-hexos-4-ulose <=> UDP-2-acetamido-2,6-dideoxy-beta-L-lyxo-4-hexulose (R12553, EC 1.1.1.367). Catalysed by UDP-2-acetamido-2,6-beta-L-arabino-hexul-4-ose reductase: cap8F (MW0129).
(3) UDP-2-acetamido-2,6-dideoxy-beta-L-lyxo-4-hexulose => UDP-2-acetamido-2,6-dideoxy-beta-L-talose. UDP-2-acetamido-2,6-dideoxy-beta-L-lyxo-4-hexulose + NADPH + H+ <=> UDP-2-acetamido-2,6-dideoxy-beta-L-talose + NADP+ (R12552, EC 1.1.1.367). Catalysed by UDP-2-acetamido-2,6-beta-L-arabino-hexul-4-ose reductase: cap8F.
(4) UDP-2-acetamido-2,6-dideoxy-beta-L-talose <=> UDP-N-acetyl-beta-L-fucosamine (R10676, EC 5.1.3.28). Catalysed by UDP-N-acetyl-L-fucosamine synthase: cap8G (MW0130).

[UDP-ManNAcA biosynthesis, UDP-GlcNAc => UDP-ManNAcA (module M01014, complete in this genome)]
(1) UDP-N-acetyl-alpha-D-glucosamine <=> UDP-N-acetyl-D-mannosamine (R00420, EC 5.1.3.14). Catalysed by UDP-N-acetylglucosamine 2-epimerase (non-hydrolysing): cap8P (MW0139), mnaA (MW2035).
(2) UDP-N-acetyl-D-mannosamine => UDP-N-acetyl-D-mannosaminouronate. UDP-N-acetyl-D-mannosamine + 2 NAD+ + H2O <=> UDP-N-acetyl-D-mannosaminouronate + 2 NADH + 2 H+ (R03317, EC 1.1.1.336). Catalysed by UDP-N-acetyl-D-mannosaminuronic acid dehydrogenase: cap8O (MW0138).

[Further reactions]
* UDP-N-acetyl-alpha-D-glucosamine => UDP-2-acetamido-4-dehydro-2,6-dideoxyglucose. UDP-N-acetyl-alpha-D-glucosamine <=> UDP-2-acetamido-4-dehydro-2,6-dideoxyglucose + H2O (R10266, EC 4.2.1.135). Catalysed by UDP-N-acetylglucosamine 4,6-dehydratase: cap8D (MW0127).
* N-Acetylneuraminate => N-Acetyl-D-mannosamine. N-Acetylneuraminate <=> N-Acetyl-D-mannosamine + Pyruvate (R01811, EC 4.1.3.3). Catalysed by N-acetylneuraminate lyase: nanA (MW0292).
* D-Glucose 1-phosphate <=> UDP-glucose. UTP + D-Glucose 1-phosphate <=> Diphosphate + UDP-glucose (R00289, EC 2.7.7.9). Catalysed by UTP--glucose-1-phosphate uridylyltransferase: gtaB (MW2419).
* N-Acetyl-alpha-D-glucosamine 1-phosphate => UDP-N-acetyl-alpha-D-glucosamine. UTP + N-Acetyl-alpha-D-glucosamine 1-phosphate <=> Diphosphate + UDP-N-acetyl-alpha-D-glucosamine (R00416, EC 2.7.7.23). Catalysed by bifunctional UDP-N-acetylglucosamine pyrophosphorylase / glucosamine-1-phosphate N-acetyltransferase: gcaD (MW0454).

[Modules complete in this genome]
* UDP-L-FucNAc biosynthesis, UDP-GlcNAc => UDP-L-FucNAc (M00923)
* UDP-ManNAcA biosynthesis, UDP-GlcNAc => UDP-ManNAcA (M01014)
